Pathway: D-Amino acid metabolism - Burkholderia pseudomallei NAU35A-3
KEGG pathway bpsa00470
Organism: Burkholderia pseudomallei NAU35A-3 (Prokaryotes > Bacteria > Betaproteobacteria > Burkholderia)
Derived from the reference map by orthology, which does not show that the pathway is active here.
Class: Metabolism > Metabolism of other amino acids

Hydroxyproline degradation, trans-4-hydroxy-L-proline => 2-oxoglutarate (module M00948, complete in this genome):
(1) Hydroxyproline <=> cis-4-Hydroxy-D-proline (R03296, EC 5.1.1.8). Catalysed by 4-hydroxyproline epimerase: BBU_5785.
(2) cis-4-Hydroxy-D-proline => 1-Pyrroline-4-hydroxy-2-carboxylate. cis-4-Hydroxy-D-proline + Acceptor <=> 1-Pyrroline-4-hydroxy-2-carboxylate + Reduced acceptor (R11428, EC 1.5.99.-). Catalysed by D-hydroxyproline dehydrogenase subunit beta: BBU_5784; D-hydroxyproline dehydrogenase subunit alpha: BBU_5782; D-hydroxyproline dehydrogenase subunit gamma: BBU_5783.
(3) 1-Pyrroline-4-hydroxy-2-carboxylate => 2,5-Dioxopentanoate. 1-Pyrroline-4-hydroxy-2-carboxylate + H2O <=> 2,5-Dioxopentanoate + Ammonia (R02280, EC 3.5.4.22). Catalysed by 1-pyrroline-4-hydroxy-2-carboxylate deaminase: BBU_5786.
(4) 2,5-Dioxopentanoate => 2-Oxoglutarate. 2,5-Dioxopentanoate + NADP+ + H2O <=> 2-Oxoglutarate + NADPH + H+ (R00264, EC 1.2.1.26). Catalysed by 2,5-dioxopentanoate dehydrogenase: BBU_3598, BBU_5788.

Further reactions:
* D-Ornithine <=> 5-Amino-2-oxopentanoic acid. D-Ornithine + 2-Oxo acid <=> 5-Amino-2-oxopentanoic acid + D-Amino acid (R02459, EC 2.6.1.21). Catalysed by D-alanine transaminase: BBU_1714.
* D-Arginine <=> 5-Guanidino-2-oxopentanoate. D-Arginine + 2-Oxo acid <=> 5-Guanidino-2-oxopentanoate + D-Amino acid (R02924, EC 2.6.1.21). Catalysed by D-alanine transaminase: BBU_1714.
* L-Alanine <=> D-Alanine (R00401, EC 5.1.1.1). Catalysed by alanine racemase: alr (BBU_3392), alr (BBU_5331).
* D-Alanine <=> Pyruvate. D-Alanine + 2-Oxoglutarate <=> Pyruvate + D-Glutamate (R01148, EC 2.6.1.21). Catalysed by D-alanine transaminase: BBU_1714.
* D-Alanine => D-Alanyl-D-alanine. ATP + 2 D-Alanine <=> ADP + Orthophosphate + D-Alanyl-D-alanine (R01150, EC 6.3.2.4). Catalysed by D-alanine-D-alanine ligase: ddlB (BBU_2532).
* D-Alanine <=> Pyruvate. D-Amino acid + Pyruvate <=> 2-Oxo acid + D-Alanine (R01344, EC 2.6.1.21). Catalysed by D-alanine transaminase: BBU_1714.
* D-Glutamine => D-Glutamate. D-Glutamine + H2O <=> D-Glutamate + Ammonia (R01579, EC 3.5.1.2). Catalysed by glutaminase: glsA (BBU_5418).
* D-Glutamate => UDP-N-acetylmuramoyl-L-alanyl-D-glutamate. ATP + UDP-N-acetylmuramoyl-L-alanine + D-Glutamate <=> ADP + Orthophosphate + UDP-N-acetylmuramoyl-L-alanyl-D-glutamate (R02783, EC 6.3.2.9). Catalysed by UDP-N-acetylmuramoylalanine--D-glutamate ligase: murD (BBU_2528).
* L-Glutamate <=> D-Glutamate (R00260, EC 5.1.1.3). Catalysed by glutamate racemase: murI (BBU_5739).
* D-Serine <=> Pyruvate. D-Serine <=> Pyruvate + Ammonia (R00221, EC 4.3.1.18). Catalysed by D-serine dehydratase: dsdA (BBU_3880).
* D-Phenylalanine => Phenylpyruvate. D-Phenylalanine + H2O + Quinone <=> Phenylpyruvate + Ammonia + Hydroquinone (R01374, EC 1.4.5.1). Catalysed by D-amino-acid dehydrogenase: BBU_3057, BBU_3418.
* D-Phenylalanine <=> Phenylpyruvate. D-Phenylalanine + 2-Oxoglutarate <=> Phenylpyruvate + D-Glutamate (R01582, EC 2.6.1.21). Catalysed by D-alanine transaminase: BBU_1714.
* D-Cysteine => Pyruvate. D-Cysteine + H2O <=> Hydrogen sulfide + Ammonia + Pyruvate (R01874, EC 4.4.1.15). Catalysed by D-cysteine desulfhydrase: dcyD (BBU_2948).
* LL-2,6-Diaminoheptanedioate <=> meso-2,6-Diaminoheptanedioate (R02735, EC 5.1.1.7). Catalysed by diaminopimelate epimerase: dapF (BBU_1933).
* meso-2,6-Diaminoheptanedioate => L-Lysine. meso-2,6-Diaminoheptanedioate <=> L-Lysine + CO2 (R00451, EC 4.1.1.20). Catalysed by diaminopimelate decarboxylase: BBU_1636, lysA (BBU_2370), BBU_5816.
* D-Lysine => 6-Amino-2-oxohexanoate. D-Lysine + 2-Oxo acid <=> 6-Amino-2-oxohexanoate + D-Amino acid (R02851, EC 2.6.1.21). Catalysed by D-alanine transaminase: BBU_1714.

Modules complete in this genome:
* Hydroxyproline degradation, trans-4-hydroxy-L-proline => 2-oxoglutarate (M00948)
